One subsystem of human (SysBioChalmers/EnzymeConstrained_humanModels), a genome-scale metabolic model of Homo sapiens: 43 reactions and 19 genes (part 2 of 2).

22. HMR_0556
   0.0005 1-acylglycerol-3P-10,13,16,19-doco + 0.0005 1-acylglycerol-3P-10,13,16-docosa + 0.0005 1-acylglycerol-3P-10-heptade + 0.0005 1-acylglycerol-3P-11,14,17-eico + 0.0005 1-acylglycerol-3P-11,14-eicosa + 0.0005 1-acylglycerol-3P-11-docose + 0.0005 1-acylglycerol-3P-11-eico + 0.0005 1-acylglycerol-3P-12,15,18,21-tetra + 0.0005 1-acylglycerol-3P-13,16,19-doco + 0.0005 1-acylglycerol-3P-13,16-docosa + 0.0005 1-acylglycerol-3P-13-docose + 0.0005 1-acylglycerol-3P-13-eicose + 0.0005 1-acylglycerol-3P-13-octade + 0.0005 1-acylglycerol-3P-15-tetra + 0.0252 1-acylglycerol-3P-4,7,10,13,16,19-doco + 0.0039 1-acylglycerol-3P-4,7,10,13,16-docosa + 0.0109 1-acylglycerol-3P-5,8,11,14,17-eico + 0.0005 1-acylglycerol-3P-5,8,11-eico + 0.0005 1-acylglycerol-3P-5-tetrade + 0.0005 1-acylglycerol-3P-6,9,12,15,18,21-tetra + 0.0005 1-acylglycerol-3P-6,9,12,15,18-tetraco + 0.0026 1-acylglycerol-3P-6,9,12,15-octa + 0.0005 1-acylglycerol-3P-6,9-octa + 0.0056 1-acylglycerol-3P-7,10,13,16,19-docosa + 0.0011 1-acylglycerol-3P-7,10,13,16-docosa + 0.0105 1-acylglycerol-3P-7-hexade + 0.0005 1-acylglycerol-3P-7-octade + 0.0005 1-acylglycerol-3P-7-tetrade + 0.0178 1-acylglycerol-3P-8,11,14,17-eico + 0.0005 1-acylglycerol-3P-8,11-eico + 0.0005 1-acylglycerol-3P-9,12,15,18,21-tetra + 0.0005 1-acylglycerol-3P-9,12,15,18-tetraco + 0.0005 1-acylglycerol-3P-9-eicose + 0.0005 1-acylglycerol-3P-9-heptade + 0.0005 1-acylglycerol-3P-9-octade + 0.0005 1-acylglycerol-3P-9-tetrade + 0.0709 1-acylglycerol-3P-arach + 0.0271 1-acylglycerol-3P-cis-vac + 0.0228 1-acylglycerol-3P-dihomo-gamma + 0.0005 1-acylglycerol-3P-docosa + 0.0005 1-acylglycerol-3P-eico + 0.0036 1-acylglycerol-3P-gamma-lin + 0.0005 1-acylglycerol-3P-heneico + 0.0005 1-acylglycerol-3P-heptade + 0.0005 1-acylglycerol-3P-hexacosa + 0.0005 1-acylglycerol-3P-hexecose + 0.0005 1-acylglycerol-3P-laur + 0.2479 1-acylglycerol-3P-lin + 0.0047 1-acylglycerol-3P-linolen + 0.0054 1-acylglycerol-3P-myrist + 0.0005 1-acylglycerol-3P-nanode + 0.1143 1-acylglycerol-3P-ol + 0.2781 1-acylglycerol-3P-palm + 0.0005 1-acylglycerol-3P-palmn + 0.0005 1-acylglycerol-3P-pentade + 0.1271 1-acylglycerol-3P-stea + 0.0005 1-acylglycerol-3P-tetraco + 0.0005 1-acylglycerol-3P-trico + 0.0005 1-acylglycerol-3P-tridec → 1-acylglycerol-3P-LD-PC pool  (cytosol)

23. HMR_0557
   0.0005 1-acylglycerol-3P-10,13,16,19-doco + 0.0005 1-acylglycerol-3P-10,13,16-docosa + 0.0005 1-acylglycerol-3P-10-heptade + 0.0005 1-acylglycerol-3P-11,14,17-eico + 0.0005 1-acylglycerol-3P-11,14-eicosa + 0.0005 1-acylglycerol-3P-11-docose + 0.0005 1-acylglycerol-3P-11-eico + 0.0005 1-acylglycerol-3P-12,15,18,21-tetra + 0.0005 1-acylglycerol-3P-13,16,19-doco + 0.0005 1-acylglycerol-3P-13,16-docosa + 0.0005 1-acylglycerol-3P-13-docose + 0.0005 1-acylglycerol-3P-13-eicose + 0.0005 1-acylglycerol-3P-13-octade + 0.0005 1-acylglycerol-3P-15-tetra + 0.0459 1-acylglycerol-3P-4,7,10,13,16,19-doco + 0.0052 1-acylglycerol-3P-4,7,10,13,16-docosa + 0.0221 1-acylglycerol-3P-5,8,11,14,17-eico + 0.0005 1-acylglycerol-3P-5,8,11-eico + 0.0005 1-acylglycerol-3P-5-tetrade + 0.0005 1-acylglycerol-3P-6,9,12,15,18,21-tetra + 0.0005 1-acylglycerol-3P-6,9,12,15,18-tetraco + 0.0025 1-acylglycerol-3P-6,9,12,15-octa + 0.0005 1-acylglycerol-3P-6,9-octa + 0.0067 1-acylglycerol-3P-7,10,13,16,19-docosa + 0.0007 1-acylglycerol-3P-7,10,13,16-docosa + 0.0327 1-acylglycerol-3P-7-hexade + 0.0005 1-acylglycerol-3P-7-octade + 0.0005 1-acylglycerol-3P-7-tetrade + 0.0163 1-acylglycerol-3P-8,11,14,17-eico + 0.0005 1-acylglycerol-3P-8,11-eico + 0.0005 1-acylglycerol-3P-9,12,15,18,21-tetra + 0.0005 1-acylglycerol-3P-9,12,15,18-tetraco + 0.0005 1-acylglycerol-3P-9-eicose + 0.0005 1-acylglycerol-3P-9-heptade + 0.0005 1-acylglycerol-3P-9-octade + 0.0005 1-acylglycerol-3P-9-tetrade + 0.2125 1-acylglycerol-3P-arach + 0.0285 1-acylglycerol-3P-cis-vac + 0.0411 1-acylglycerol-3P-dihomo-gamma + 0.0005 1-acylglycerol-3P-docosa + 0.0005 1-acylglycerol-3P-eico + 0.0011 1-acylglycerol-3P-gamma-lin + 0.0005 1-acylglycerol-3P-heneico + 0.0005 1-acylglycerol-3P-heptade + 0.0005 1-acylglycerol-3P-hexacosa + 0.0005 1-acylglycerol-3P-hexecose + 0.0005 1-acylglycerol-3P-laur + 0.1312 1-acylglycerol-3P-lin + 0.0166 1-acylglycerol-3P-linolen + 0.0319 1-acylglycerol-3P-myrist + 0.0005 1-acylglycerol-3P-nanode + 0.0619 1-acylglycerol-3P-ol + 0.1243 1-acylglycerol-3P-palm + 0.0005 1-acylglycerol-3P-palmn + 0.0005 1-acylglycerol-3P-pentade + 0.1983 1-acylglycerol-3P-stea + 0.0005 1-acylglycerol-3P-tetraco + 0.0005 1-acylglycerol-3P-trico + 0.0005 1-acylglycerol-3P-tridec → 1-acylglycerol-3P-LD-PE pool  (cytosol)

24. HMR_0558
   0.0005 1-acylglycerol-3P-10,13,16,19-doco + 0.0005 1-acylglycerol-3P-10,13,16-docosa + 0.0005 1-acylglycerol-3P-10-heptade + 0.0005 1-acylglycerol-3P-11,14,17-eico + 0.0005 1-acylglycerol-3P-11,14-eicosa + 0.0005 1-acylglycerol-3P-11-docose + 0.0005 1-acylglycerol-3P-11-eico + 0.0005 1-acylglycerol-3P-12,15,18,21-tetra + 0.0005 1-acylglycerol-3P-13,16,19-doco + 0.0005 1-acylglycerol-3P-13,16-docosa + 0.0005 1-acylglycerol-3P-13-docose + 0.0005 1-acylglycerol-3P-13-eicose + 0.0005 1-acylglycerol-3P-13-octade + 0.0005 1-acylglycerol-3P-15-tetra + 0.0931 1-acylglycerol-3P-4,7,10,13,16,19-doco + 0.0055 1-acylglycerol-3P-4,7,10,13,16-docosa + 0.0286 1-acylglycerol-3P-5,8,11,14,17-eico + 0.0005 1-acylglycerol-3P-5,8,11-eico + 0.0005 1-acylglycerol-3P-5-tetrade + 0.0005 1-acylglycerol-3P-6,9,12,15,18,21-tetra + 0.0005 1-acylglycerol-3P-6,9,12,15,18-tetraco + 0.0025 1-acylglycerol-3P-6,9,12,15-octa + 0.0005 1-acylglycerol-3P-6,9-octa + 0.0329 1-acylglycerol-3P-7,10,13,16,19-docosa + 0.0043 1-acylglycerol-3P-7,10,13,16-docosa + 0.0058 1-acylglycerol-3P-7-hexade + 0.0005 1-acylglycerol-3P-7-octade + 0.0005 1-acylglycerol-3P-7-tetrade + 0.0174 1-acylglycerol-3P-8,11,14,17-eico + 0.0005 1-acylglycerol-3P-8,11-eico + 0.0005 1-acylglycerol-3P-9,12,15,18,21-tetra + 0.0005 1-acylglycerol-3P-9,12,15,18-tetraco + 0.0005 1-acylglycerol-3P-9-eicose + 0.0005 1-acylglycerol-3P-9-heptade + 0.0005 1-acylglycerol-3P-9-octade + 0.0005 1-acylglycerol-3P-9-tetrade + 0.2005 1-acylglycerol-3P-arach + 0.0131 1-acylglycerol-3P-cis-vac + 0.0089 1-acylglycerol-3P-dihomo-gamma + 0.0005 1-acylglycerol-3P-docosa + 0.0005 1-acylglycerol-3P-eico + 0.0011 1-acylglycerol-3P-gamma-lin + 0.0005 1-acylglycerol-3P-heneico + 0.0005 1-acylglycerol-3P-heptade + 0.0005 1-acylglycerol-3P-hexacosa + 0.0005 1-acylglycerol-3P-hexecose + 0.0005 1-acylglycerol-3P-laur + 0.0177 1-acylglycerol-3P-lin + 0.0035 1-acylglycerol-3P-linolen + 0.0055 1-acylglycerol-3P-myrist + 0.0005 1-acylglycerol-3P-nanode + 0.0323 1-acylglycerol-3P-ol + 0.0337 1-acylglycerol-3P-palm + 0.0005 1-acylglycerol-3P-palmn + 0.0005 1-acylglycerol-3P-pentade + 0.4731 1-acylglycerol-3P-stea + 0.0005 1-acylglycerol-3P-tetraco + 0.0005 1-acylglycerol-3P-trico + 0.0005 1-acylglycerol-3P-tridec → 1-acylglycerol-3P-LD-PS pool  (cytosol)

25. HMR_0559
   0.0005 1-acylglycerol-3P-10,13,16,19-doco + 0.0005 1-acylglycerol-3P-10,13,16-docosa + 0.0005 1-acylglycerol-3P-10-heptade + 0.0005 1-acylglycerol-3P-11,14,17-eico + 0.0005 1-acylglycerol-3P-11,14-eicosa + 0.0005 1-acylglycerol-3P-11-docose + 0.0005 1-acylglycerol-3P-11-eico + 0.0005 1-acylglycerol-3P-12,15,18,21-tetra + 0.0005 1-acylglycerol-3P-13,16,19-doco + 0.0005 1-acylglycerol-3P-13,16-docosa + 0.0005 1-acylglycerol-3P-13-docose + 0.0005 1-acylglycerol-3P-13-eicose + 0.0005 1-acylglycerol-3P-13-octade + 0.0005 1-acylglycerol-3P-15-tetra + 0.0269 1-acylglycerol-3P-4,7,10,13,16,19-doco + 0.0124 1-acylglycerol-3P-4,7,10,13,16-docosa + 0.0043 1-acylglycerol-3P-5,8,11,14,17-eico + 0.0005 1-acylglycerol-3P-5,8,11-eico + 0.0005 1-acylglycerol-3P-5-tetrade + 0.0005 1-acylglycerol-3P-6,9,12,15,18,21-tetra + 0.0005 1-acylglycerol-3P-6,9,12,15,18-tetraco + 0.0027 1-acylglycerol-3P-6,9,12,15-octa + 0.0005 1-acylglycerol-3P-6,9-octa + 0.0101 1-acylglycerol-3P-7,10,13,16,19-docosa + 0.0031 1-acylglycerol-3P-7,10,13,16-docosa + 0.0053 1-acylglycerol-3P-7-hexade + 0.0005 1-acylglycerol-3P-7-octade + 0.0005 1-acylglycerol-3P-7-tetrade + 0.0179 1-acylglycerol-3P-8,11,14,17-eico + 0.0005 1-acylglycerol-3P-8,11-eico + 0.0005 1-acylglycerol-3P-9,12,15,18,21-tetra + 0.0005 1-acylglycerol-3P-9,12,15,18-tetraco + 0.0005 1-acylglycerol-3P-9-eicose + 0.0005 1-acylglycerol-3P-9-heptade + 0.0005 1-acylglycerol-3P-9-octade + 0.0005 1-acylglycerol-3P-9-tetrade + 0.2118 1-acylglycerol-3P-arach + 0.0266 1-acylglycerol-3P-cis-vac + 0.0228 1-acylglycerol-3P-dihomo-gamma + 0.0005 1-acylglycerol-3P-docosa + 0.0005 1-acylglycerol-3P-eico + 0.0012 1-acylglycerol-3P-gamma-lin + 0.0005 1-acylglycerol-3P-heneico + 0.0005 1-acylglycerol-3P-heptade + 0.0005 1-acylglycerol-3P-hexacosa + 0.0005 1-acylglycerol-3P-hexecose + 0.0005 1-acylglycerol-3P-laur + 0.0678 1-acylglycerol-3P-lin + 0.0019 1-acylglycerol-3P-linolen + 0.0056 1-acylglycerol-3P-myrist + 0.0005 1-acylglycerol-3P-nanode + 0.136 1-acylglycerol-3P-ol + 0.0678 1-acylglycerol-3P-palm + 0.0005 1-acylglycerol-3P-palmn + 0.0005 1-acylglycerol-3P-pentade + 0.3553 1-acylglycerol-3P-stea + 0.0005 1-acylglycerol-3P-tetraco + 0.0005 1-acylglycerol-3P-trico + 0.0005 1-acylglycerol-3P-tridec → 1-acylglycerol-3P-LD-PI pool  (cytosol)

26. HMR_0560
   0.002 1-acylglycerol-3P-10,13,16,19-doco + 0.002 1-acylglycerol-3P-10,13,16-docosa + 0.002 1-acylglycerol-3P-10-heptade + 0.002 1-acylglycerol-3P-11,14,17-eico + 0.002 1-acylglycerol-3P-11,14-eicosa + 0.002 1-acylglycerol-3P-11-docose + 0.002 1-acylglycerol-3P-11-eico + 0.002 1-acylglycerol-3P-12,15,18,21-tetra + 0.002 1-acylglycerol-3P-13,16,19-doco + 0.002 1-acylglycerol-3P-13,16-docosa + 0.002 1-acylglycerol-3P-13-docose + 0.002 1-acylglycerol-3P-13-eicose + 0.002 1-acylglycerol-3P-13-octade + 0.002 1-acylglycerol-3P-15-tetra + 0.003 1-acylglycerol-3P-4,7,10,13,16,19-doco + 0.002 1-acylglycerol-3P-4,7,10,13,16-docosa + 0.0068 1-acylglycerol-3P-5,8,11,14,17-eico + 0.002 1-acylglycerol-3P-5,8,11-eico + 0.002 1-acylglycerol-3P-5-tetrade + 0.002 1-acylglycerol-3P-6,9,12,15,18,21-tetra + 0.002 1-acylglycerol-3P-6,9,12,15,18-tetraco + 0.002 1-acylglycerol-3P-6,9,12,15-octa + 0.002 1-acylglycerol-3P-6,9-octa + 0.002 1-acylglycerol-3P-7,10,13,16,19-docosa + 0.002 1-acylglycerol-3P-7,10,13,16-docosa + 0.0358 1-acylglycerol-3P-7-hexade + 0.002 1-acylglycerol-3P-7-octade + 0.002 1-acylglycerol-3P-7-tetrade + 0.002 1-acylglycerol-3P-8,11,14,17-eico + 0.002 1-acylglycerol-3P-8,11-eico + 0.002 1-acylglycerol-3P-9,12,15,18,21-tetra + 0.002 1-acylglycerol-3P-9,12,15,18-tetraco + 0.002 1-acylglycerol-3P-9-eicose + 0.002 1-acylglycerol-3P-9-heptade + 0.002 1-acylglycerol-3P-9-octade + 0.002 1-acylglycerol-3P-9-tetrade + 0.0136 1-acylglycerol-3P-arach + 0.0453 1-acylglycerol-3P-cis-vac + 0.002 1-acylglycerol-3P-dihomo-gamma + 0.002 1-acylglycerol-3P-docosa + 0.002 1-acylglycerol-3P-eico + 0.002 1-acylglycerol-3P-gamma-lin + 0.002 1-acylglycerol-3P-heneico + 0.002 1-acylglycerol-3P-heptade + 0.002 1-acylglycerol-3P-hexacosa + 0.002 1-acylglycerol-3P-hexecose + 0.002 1-acylglycerol-3P-laur + 0.025 1-acylglycerol-3P-lin + 0.0075 1-acylglycerol-3P-linolen + 0.011 1-acylglycerol-3P-myrist + 0.002 1-acylglycerol-3P-nanode + 0.061 1-acylglycerol-3P-ol + 0.557 1-acylglycerol-3P-palm + 0.002 1-acylglycerol-3P-palmn + 0.002 1-acylglycerol-3P-pentade + 0.138 1-acylglycerol-3P-stea + 0.002 1-acylglycerol-3P-tetraco + 0.002 1-acylglycerol-3P-trico + 0.002 1-acylglycerol-3P-tridec → 1-acylglycerol-3P-LD-SM pool  (cytosol)

27. HMR_0561
   0.0001 1-acylglycerol-3P-10,13,16,19-doco + 0.0001 1-acylglycerol-3P-10,13,16-docosa + 0.0001 1-acylglycerol-3P-10-heptade + 0.0001 1-acylglycerol-3P-11,14,17-eico + 0.0001 1-acylglycerol-3P-11,14-eicosa + 0.0001 1-acylglycerol-3P-11-docose + 0.0001 1-acylglycerol-3P-11-eico + 0.0001 1-acylglycerol-3P-12,15,18,21-tetra + 0.0001 1-acylglycerol-3P-13,16,19-doco + 0.0001 1-acylglycerol-3P-13,16-docosa + 0.0001 1-acylglycerol-3P-13-docose + 0.0001 1-acylglycerol-3P-13-eicose + 0.0001 1-acylglycerol-3P-13-octade + 0.0001 1-acylglycerol-3P-15-tetra + 0.0081 1-acylglycerol-3P-4,7,10,13,16,19-doco + 0.0016 1-acylglycerol-3P-4,7,10,13,16-docosa + 0.0003 1-acylglycerol-3P-5,8,11,14,17-eico + 0.0001 1-acylglycerol-3P-5,8,11-eico + 0.0001 1-acylglycerol-3P-5-tetrade + 0.0001 1-acylglycerol-3P-6,9,12,15,18,21-tetra + 0.0001 1-acylglycerol-3P-6,9,12,15,18-tetraco + 0.0025 1-acylglycerol-3P-6,9,12,15-octa + 0.0001 1-acylglycerol-3P-6,9-octa + 0.0018 1-acylglycerol-3P-7,10,13,16,19-docosa + 0.0032 1-acylglycerol-3P-7,10,13,16-docosa + 0.0229 1-acylglycerol-3P-7-hexade + 0.0001 1-acylglycerol-3P-7-octade + 0.0001 1-acylglycerol-3P-7-tetrade + 0.0001 1-acylglycerol-3P-8,11,14,17-eico + 0.0001 1-acylglycerol-3P-8,11-eico + 0.0001 1-acylglycerol-3P-9,12,15,18,21-tetra + 0.0001 1-acylglycerol-3P-9,12,15,18-tetraco + 0.0001 1-acylglycerol-3P-9-eicose + 0.0001 1-acylglycerol-3P-9-heptade + 0.0001 1-acylglycerol-3P-9-octade + 0.0001 1-acylglycerol-3P-9-tetrade + 0.0521 1-acylglycerol-3P-arach + 0.0217 1-acylglycerol-3P-cis-vac + 0.0023 1-acylglycerol-3P-dihomo-gamma + 0.0001 1-acylglycerol-3P-docosa + 0.0001 1-acylglycerol-3P-eico + 0.003 1-acylglycerol-3P-gamma-lin + 0.0001 1-acylglycerol-3P-heneico + 0.0001 1-acylglycerol-3P-heptade + 0.0001 1-acylglycerol-3P-hexacosa + 0.0001 1-acylglycerol-3P-hexecose + 0.0001 1-acylglycerol-3P-laur + 0.281 1-acylglycerol-3P-lin + 0.0119 1-acylglycerol-3P-linolen + 0.0024 1-acylglycerol-3P-myrist + 0.0001 1-acylglycerol-3P-nanode + 0.4226 1-acylglycerol-3P-ol + 0.12 1-acylglycerol-3P-palm + 0.0001 1-acylglycerol-3P-palmn + 0.0001 1-acylglycerol-3P-pentade + 0.0384 1-acylglycerol-3P-stea + 0.0001 1-acylglycerol-3P-tetraco + 0.0001 1-acylglycerol-3P-trico + 0.0001 1-acylglycerol-3P-tridec → 1-acylglycerol-3P-bile-PC pool  (cytosol)

28. HMR_0686
   fatty acid-LD-TG2 pool → 0.0001 (10Z)-heptadecenoic acid + 0.0001 (11Z,14Z)-eicosadienoic acid + 0.0001 (11Z,14Z,17Z)-eicosatrienoic acid + 0.0001 (13Z)-eicosenoic acid + 0.0001 (13Z)-octadecenoic acid + 0.0001 (13Z,16Z)-docosadienoic acid + 0.0016 (4Z,7Z,10Z,13Z,16Z)-DPA + 0.0001 (6Z,9Z)-octadecadienoic acid + 0.0001 (6Z,9Z,12Z,15Z,18Z)-TPA + 0.0001 (6Z,9Z,12Z,15Z,18Z,21Z)-THA + 0.0001 (7Z)-octadecenoic acid + 0.0001 (7Z)-tetradecenoic acid + 0.0001 (9E)-tetradecenoic acid + 0.0001 (9Z,12Z,15Z,18Z)-TTA + 0.0001 (9Z,12Z,15Z,18Z,21Z)-TPA + 0.0001 10,13,16,19-docosatetraenoic acid + 0.0001 10,13,16-docosatriynoic acid + 0.0001 12,15,18,21-tetracosatetraenoic acid + 0.0001 13,16,19-docosatrienoic acid + 0.0001 7-palmitoleic acid + 0.0001 8,11-eicosadienoic acid + 0.0001 9-eicosenoic acid + 0.0001 9-heptadecylenic acid + 0.0032 adrenic acid + 0.0521 arachidonate + 0.0001 behenic acid + 0.0001 cerotic acid + 0.0001 cis-cetoleic acid + 0.0001 cis-erucic acid + 0.0001 cis-gondoic acid + 0.0217 cis-vaccenic acid + 0.0081 DHA + 0.0023 dihomo-gamma-linolenate + 0.0018 DPA + 0.0001 eicosanoate + 0.0001 elaidate + 0.0003 EPA + 0.003 gamma-linolenate + 0.0001 henicosanoic acid + 0.0001 lauric acid + 0.0001 lignocerate + 0.281 linoleate + 0.0119 linolenate + 0.0001 margaric acid + 0.0001 mead acid + 0.0024 myristic acid + 0.0001 nervonic acid + 0.0001 nonadecylic acid + 0.4226 oleate + 0.0001 omega-3-arachidonic acid + 0.12 palmitate + 0.0229 palmitolate + 0.0001 pentadecylic acid + 0.0001 physeteric acid + 0.0384 stearate + 0.0025 stearidonic acid + 0.0001 tricosanoic acid + 0.0001 tridecylic acid + 0.0001 ximenic acid  (cytosol)

29. HMR_0687
   fatty acid-LD-TG3 pool → 0.0001 (10Z)-heptadecenoic acid + 0.0001 (11Z,14Z)-eicosadienoic acid + 0.0001 (11Z,14Z,17Z)-eicosatrienoic acid + 0.0001 (13Z)-eicosenoic acid + 0.0001 (13Z)-octadecenoic acid + 0.0001 (13Z,16Z)-docosadienoic acid + 0.0011 (4Z,7Z,10Z,13Z,16Z)-DPA + 0.0001 (6Z,9Z)-octadecadienoic acid + 0.0001 (6Z,9Z,12Z,15Z,18Z)-TPA + 0.0001 (6Z,9Z,12Z,15Z,18Z,21Z)-THA + 0.0001 (7Z)-octadecenoic acid + 0.0001 (7Z)-tetradecenoic acid + 0.0001 (9E)-tetradecenoic acid + 0.0001 (9Z,12Z,15Z,18Z)-TTA + 0.0001 (9Z,12Z,15Z,18Z,21Z)-TPA + 0.0001 10,13,16,19-docosatetraenoic acid + 0.0001 10,13,16-docosatriynoic acid + 0.0001 12,15,18,21-tetracosatetraenoic acid + 0.0001 13,16,19-docosatrienoic acid + 0.0001 7-palmitoleic acid + 0.0001 8,11-eicosadienoic acid + 0.0001 9-eicosenoic acid + 0.0001 9-heptadecylenic acid + 0.0022 adrenic acid + 0.0264 arachidonate + 0.0001 behenic acid + 0.0001 cerotic acid + 0.0001 cis-cetoleic acid + 0.0001 cis-erucic acid + 0.0001 cis-gondoic acid + 0.0194 cis-vaccenic acid + 0.0221 DHA + 0.0141 dihomo-gamma-linolenate + 0.0038 DPA + 0.0001 eicosanoate + 0.0001 elaidate + 0.0035 EPA + 0.0081 gamma-linolenate + 0.0001 henicosanoic acid + 0.0001 lauric acid + 0.0001 lignocerate + 0.278 linoleate + 0.0023 linolenate + 0.0001 margaric acid + 0.0001 mead acid + 0.003 myristic acid + 0.0001 nervonic acid + 0.0001 nonadecylic acid + 0.4519 oleate + 0.0001 omega-3-arachidonic acid + 0.0849 palmitate + 0.014 palmitolate + 0.0001 pentadecylic acid + 0.0001 physeteric acid + 0.0584 stearate + 0.0026 stearidonic acid + 0.0001 tricosanoic acid + 0.0001 tridecylic acid + 0.0001 ximenic acid  (cytosol)

30. HMR_0689
   fatty acid-LD-PE pool → 0.0005 (10Z)-heptadecenoic acid + 0.0005 (11Z,14Z)-eicosadienoic acid + 0.0005 (11Z,14Z,17Z)-eicosatrienoic acid + 0.0005 (13Z)-eicosenoic acid + 0.0005 (13Z)-octadecenoic acid + 0.0005 (13Z,16Z)-docosadienoic acid + 0.0052 (4Z,7Z,10Z,13Z,16Z)-DPA + 0.0005 (6Z,9Z)-octadecadienoic acid + 0.0005 (6Z,9Z,12Z,15Z,18Z)-TPA + 0.0005 (6Z,9Z,12Z,15Z,18Z,21Z)-THA + 0.0005 (7Z)-octadecenoic acid + 0.0005 (7Z)-tetradecenoic acid + 0.0005 (9E)-tetradecenoic acid + 0.0005 (9Z,12Z,15Z,18Z)-TTA + 0.0005 (9Z,12Z,15Z,18Z,21Z)-TPA + 0.0005 10,13,16,19-docosatetraenoic acid + 0.0005 10,13,16-docosatriynoic acid + 0.0005 12,15,18,21-tetracosatetraenoic acid + 0.0005 13,16,19-docosatrienoic acid + 0.0005 7-palmitoleic acid + 0.0005 8,11-eicosadienoic acid + 0.0005 9-eicosenoic acid + 0.0005 9-heptadecylenic acid + 0.0007 adrenic acid + 0.2125 arachidonate + 0.0005 behenic acid + 0.0005 cerotic acid + 0.0005 cis-cetoleic acid + 0.0005 cis-erucic acid + 0.0005 cis-gondoic acid + 0.0285 cis-vaccenic acid + 0.0459 DHA + 0.0411 dihomo-gamma-linolenate + 0.0067 DPA + 0.0005 eicosanoate + 0.0005 elaidate + 0.0221 EPA + 0.0011 gamma-linolenate + 0.0005 henicosanoic acid + 0.0005 lauric acid + 0.0005 lignocerate + 0.1312 linoleate + 0.0166 linolenate + 0.0005 margaric acid + 0.0005 mead acid + 0.0319 myristic acid + 0.0005 nervonic acid + 0.0005 nonadecylic acid + 0.0619 oleate + 0.0163 omega-3-arachidonic acid + 0.1243 palmitate + 0.0327 palmitolate + 0.0005 pentadecylic acid + 0.0005 physeteric acid + 0.1983 stearate + 0.0025 stearidonic acid + 0.0005 tricosanoic acid + 0.0005 tridecylic acid + 0.0005 ximenic acid  (cytosol)

31. HMR_0690
   fatty acid-LD-PS pool → 0.0005 (10Z)-heptadecenoic acid + 0.0005 (11Z,14Z)-eicosadienoic acid + 0.0005 (11Z,14Z,17Z)-eicosatrienoic acid + 0.0005 (13Z)-eicosenoic acid + 0.0005 (13Z)-octadecenoic acid + 0.0005 (13Z,16Z)-docosadienoic acid + 0.0055 (4Z,7Z,10Z,13Z,16Z)-DPA + 0.0005 (6Z,9Z)-octadecadienoic acid + 0.0005 (6Z,9Z,12Z,15Z,18Z)-TPA + 0.0005 (6Z,9Z,12Z,15Z,18Z,21Z)-THA + 0.0005 (7Z)-octadecenoic acid + 0.0005 (7Z)-tetradecenoic acid + 0.0005 (9E)-tetradecenoic acid + 0.0005 (9Z,12Z,15Z,18Z)-TTA + 0.0005 (9Z,12Z,15Z,18Z,21Z)-TPA + 0.0005 10,13,16,19-docosatetraenoic acid + 0.0005 10,13,16-docosatriynoic acid + 0.0005 12,15,18,21-tetracosatetraenoic acid + 0.0005 13,16,19-docosatrienoic acid + 0.0005 7-palmitoleic acid + 0.0005 8,11-eicosadienoic acid + 0.0005 9-eicosenoic acid + 0.0005 9-heptadecylenic acid + 0.0043 adrenic acid + 0.2005 arachidonate + 0.0005 behenic acid + 0.0005 cerotic acid + 0.0005 cis-cetoleic acid + 0.0005 cis-erucic acid + 0.0005 cis-gondoic acid + 0.0131 cis-vaccenic acid + 0.0931 DHA + 0.0089 dihomo-gamma-linolenate + 0.0329 DPA + 0.0005 eicosanoate + 0.0005 elaidate + 0.0286 EPA + 0.0011 gamma-linolenate + 0.0005 henicosanoic acid + 0.0005 lauric acid + 0.0005 lignocerate + 0.0177 linoleate + 0.0035 linolenate + 0.0005 margaric acid + 0.0005 mead acid + 0.0055 myristic acid + 0.0005 nervonic acid + 0.0005 nonadecylic acid + 0.0323 oleate + 0.0174 omega-3-arachidonic acid + 0.0337 palmitate + 0.0058 palmitolate + 0.0005 pentadecylic acid + 0.0005 physeteric acid + 0.4731 stearate + 0.0025 stearidonic acid + 0.0005 tricosanoic acid + 0.0005 tridecylic acid + 0.0005 ximenic acid  (cytosol)

32. HMR_0691
   fatty acid-LD-PI pool → 0.0005 (10Z)-heptadecenoic acid + 0.0005 (11Z,14Z)-eicosadienoic acid + 0.0005 (11Z,14Z,17Z)-eicosatrienoic acid + 0.0005 (13Z)-eicosenoic acid + 0.0005 (13Z)-octadecenoic acid + 0.0005 (13Z,16Z)-docosadienoic acid + 0.0124 (4Z,7Z,10Z,13Z,16Z)-DPA + 0.0005 (6Z,9Z)-octadecadienoic acid + 0.0005 (6Z,9Z,12Z,15Z,18Z)-TPA + 0.0005 (6Z,9Z,12Z,15Z,18Z,21Z)-THA + 0.0005 (7Z)-octadecenoic acid + 0.0005 (7Z)-tetradecenoic acid + 0.0005 (9E)-tetradecenoic acid + 0.0005 (9Z,12Z,15Z,18Z)-TTA + 0.0005 (9Z,12Z,15Z,18Z,21Z)-TPA + 0.0005 10,13,16,19-docosatetraenoic acid + 0.0005 10,13,16-docosatriynoic acid + 0.0005 12,15,18,21-tetracosatetraenoic acid + 0.0005 13,16,19-docosatrienoic acid + 0.0005 7-palmitoleic acid + 0.0005 8,11-eicosadienoic acid + 0.0005 9-eicosenoic acid + 0.0005 9-heptadecylenic acid + 0.0031 adrenic acid + 0.2118 arachidonate + 0.0005 behenic acid + 0.0005 cerotic acid + 0.0005 cis-cetoleic acid + 0.0005 cis-erucic acid + 0.0005 cis-gondoic acid + 0.0266 cis-vaccenic acid + 0.0269 DHA + 0.0228 dihomo-gamma-linolenate + 0.0101 DPA + 0.0005 eicosanoate + 0.0005 elaidate + 0.0043 EPA + 0.0012 gamma-linolenate + 0.0005 henicosanoic acid + 0.0005 lauric acid + 0.0005 lignocerate + 0.0678 linoleate + 0.0019 linolenate + 0.0005 margaric acid + 0.0005 mead acid + 0.0056 myristic acid + 0.0005 nervonic acid + 0.0005 nonadecylic acid + 0.136 oleate + 0.0179 omega-3-arachidonic acid + 0.0678 palmitate + 0.0053 palmitolate + 0.0005 pentadecylic acid + 0.0005 physeteric acid + 0.3553 stearate + 0.0027 stearidonic acid + 0.0005 tricosanoic acid + 0.0005 tridecylic acid + 0.0005 ximenic acid  (cytosol)

33. HMR_1185
   4(R)-hydroxy-dodec-(6Z)-enoate + CoA → (2E)-dodecenoyl-CoA + 2 H+ + O2  (mitochondria)

34. HMR_1227
   4(S)-hydroxy-dodec-(6Z)-enoate + CoA → (2E)-dodecenoyl-CoA + 2 H+ + O2  (mitochondria)

35. HMR_5233
   HDL remnant → 2 apoA1 + 20 cholesterol + 160 cholesterol-ester pool + 90 PC-LD pool + 25 PE-LD pool + 30 PS-LD pool + 75 SM pool  (lysosome)

36. HMR_5234
   2 apoA1 + 20 cholesterol + 160 cholesterol-ester pool + 90 PC-LD pool + 25 PE-LD pool + 30 PS-LD pool + 75 SM pool → HDL  (endoplasmic reticulum)

37. HMR_5238
   LDL remnant → 25 2-lysolecithin pool + apoB100 + 110 CDP-diacylglycerol-LD-PI pool + 680 cholesterol + 1515 cholesterol-ester pool + 425 PC-LD pool + 30 PE-LD pool + 160 SM pool  (lysosome)

38. HMR_5239
   25 2-lysolecithin pool + apoB100 + 110 CDP-diacylglycerol-LD-PI pool + 680 cholesterol + 1515 cholesterol-ester pool + 425 PC-LD pool + 30 PE-LD pool + 160 SM pool → LDL  (endoplasmic reticulum)

39. HMR_5243
   VLDL remnant → 165 2-lysolecithin pool + apoB100 + 7 apoE + 500 cholesterol + 1645 cholesterol-ester pool + 2165 PC-LD pool + 185 PE-LD pool + PI pool + 755 SM pool  (lysosome)

40. HMR_5244
   165 2-lysolecithin pool + apoB100 + 7 apoE + 500 cholesterol + 1645 cholesterol-ester pool + 2165 PC-LD pool + 185 PE-LD pool + PI pool + 755 SM pool + 10385 TAG-LD pool → VLDL  (endoplasmic reticulum)

41. HMR_5247
   chylomicron remnant [lysosome] → 2-lysolecithin pool [lysosome] + apoB48 [lysosome] + apoE [lysosome] + 2 cholesterol [lysosome] + 3 cholesterol-ester pool [lysosome] + PC-LD pool [lysosome] + PE-LD pool [lysosome] + PI pool [lysosome] + PS-LD pool [lysosome] + SM pool [cytosol] + 90 TAG-LD pool [lysosome]

42. HMR_5257
   fatty acid-LD-PC pool → 0.0005 (10Z)-heptadecenoic acid + 0.0005 (11Z,14Z)-eicosadienoic acid + 0.0005 (11Z,14Z,17Z)-eicosatrienoic acid + 0.0005 (13Z)-eicosenoic acid + 0.0005 (13Z)-octadecenoic acid + 0.0005 (13Z,16Z)-docosadienoic acid + 0.0039 (4Z,7Z,10Z,13Z,16Z)-DPA + 0.0005 (6Z,9Z)-octadecadienoic acid + 0.0005 (6Z,9Z,12Z,15Z,18Z)-TPA + 0.0005 (6Z,9Z,12Z,15Z,18Z,21Z)-THA + 0.0005 (7Z)-octadecenoic acid + 0.0005 (7Z)-tetradecenoic acid + 0.0005 (9E)-tetradecenoic acid + 0.0005 (9Z,12Z,15Z,18Z)-TTA + 0.0005 (9Z,12Z,15Z,18Z,21Z)-TPA + 0.0005 10,13,16,19-docosatetraenoic acid + 0.0005 10,13,16-docosatriynoic acid + 0.0005 12,15,18,21-tetracosatetraenoic acid + 0.0005 13,16,19-docosatrienoic acid + 0.0005 7-palmitoleic acid + 0.0005 8,11-eicosadienoic acid + 0.0005 9-eicosenoic acid + 0.0005 9-heptadecylenic acid + 0.0011 adrenic acid + 0.0709 arachidonate + 0.0005 behenic acid + 0.0005 cerotic acid + 0.0005 cis-cetoleic acid + 0.0005 cis-erucic acid + 0.0005 cis-gondoic acid + 0.0271 cis-vaccenic acid + 0.0252 DHA + 0.0228 dihomo-gamma-linolenate + 0.0056 DPA + 0.0005 eicosanoate + 0.0005 elaidate + 0.0109 EPA + 0.0036 gamma-linolenate + 0.0005 henicosanoic acid + 0.0005 lauric acid + 0.0005 lignocerate + 0.2479 linoleate + 0.0047 linolenate + 0.0005 margaric acid + 0.0005 mead acid + 0.0054 myristic acid + 0.0005 nervonic acid + 0.0005 nonadecylic acid + 0.1143 oleate + 0.0178 omega-3-arachidonic acid + 0.2781 palmitate + 0.0105 palmitolate + 0.0005 pentadecylic acid + 0.0005 physeteric acid + 0.1271 stearate + 0.0026 stearidonic acid + 0.0005 tricosanoic acid + 0.0005 tridecylic acid + 0.0005 ximenic acid  (endoplasmic reticulum)

43. HMR_9022
   TAG-extraction → 0.5 TAG-chylomicron pool + 0.5 TAG-VLDL pool  (extracellular)

Subsystem: Pool reactions